Glycolysis / Gluconeogenesis in Hominimerdicola alba 7 = DSM 20455
Subsystem of KBase model GCF_000179635.2, a genome-scale metabolic model of Hominimerdicola alba 7 = DSM 20455. It holds 14 reactions and 19 genes.
The model file names no subsystems; reactions are grouped by the subsystem or pathway that their identifiers have in BiGG, VMH, KEGG or MetaCyc, so a group may be only a fragment of its pathway.

reaction | equation | compartment | EC | gene rule | PMID
ATP:oxaloacetate carboxy-lyase (transphosphorylating;phosphoenolpyruvate-forming) | ATP + Oxaloacetate => ADP + CO2 + Phosphoenolpyruvate | cytosol | 4.1.1.49 | RUMAL_RS09090 | -
ATP:pyruvate 2-O-phosphotransferase | ATP + Pyruvate <=> ADP + Phosphoenolpyruvate + H+ | cytosol | 2.7.1.40 | RUMAL_RS20070 | -
2-phospho-D-glycerate hydro-lyase (phosphoenolpyruvate-forming) | 2-Phospho-D-glycerate <=> H2O + Phosphoenolpyruvate | cytosol | 4.2.1.11 | RUMAL_RS14410 | -
D-Glyceraldehyde-3-phosphate:NAD+ oxidoreductase(phosphorylating) | NAD + Phosphate + Glyceraldehyde3-phosphate <=> NADH + H+ + 1,3-Bisphospho-D-glycerate | cytosol | 1.2.1.12, 1.2.1.59 | RUMAL_RS03185 | -
ATP:3-phospho-D-glycerate 1-phosphotransferase | ATP + 3-Phosphoglycerate <=> ADP + 1,3-Bisphospho-D-glycerate | cytosol | 2.7.2.3 | RUMAL_RS05210 | -
3-Phospho-D-glyceroyl phosphate phosphohydrolase | H2O + 1,3-Bisphospho-D-glycerate => Phosphate + H+ + 3-Phosphoglycerate | cytosol | 3.6.1.7 | RUMAL_RS04780 | -
2-Phospho-D-glycerate 2,3-phosphomutase | 2-Phospho-D-glycerate <=> 3-Phosphoglycerate | cytosol | 5.4.2.1, 5.4.2.11, 5.4.2.12 | RUMAL_RS00455 or RUMAL_RS00450 | -
D-glyceraldehyde-3-phosphate aldose-ketose-isomerase | Glyceraldehyde3-phosphate <=> Glycerone-phosphate | cytosol | 5.3.1.1 | RUMAL_RS00465 | -
glycogen synthase (ADPGlc) | ADPglucose + glycogen(n-1) <=> ADP + Glycogen | cytosol | 2.4.1.21 | RUMAL_RS09380 and RUMAL_RS01255 | -
ATP:beta-D-glucose 6-phosphotransferase | ATP + beta-D-Glucose <=> ADP + H+ + beta-D-Glucose 6-phosphate | cytosol | 2.7.1.1, 2.7.1.2 | RUMAL_RS14565 | -
beta-D-Glucose 6-phosphate ketol-isomerase | beta-D-Glucose 6-phosphate <=> D-fructose-6-phosphate | cytosol | 5.3.1.9 | RUMAL_RS10825 | -
alpha-D-Glucose 6-phosphate ketol-isomerase | D-glucose-6-phosphate <=> beta-D-Glucose 6-phosphate | cytosol | 5.1.3.15, 5.3.1.9 | RUMAL_RS10825 | -
Ethanol:NAD+ oxidoreductase | NAD + Ethanol <=> NADH + H+ + Acetaldehyde | cytosol | 1.1.1.1, 1.1.1.71 | RUMAL_RS15815 and RUMAL_RS17355 and RUMAL_RS16120 | -
pyruvate:thiamin diphosphate acetaldehydetransferase (decarboxylating) | Pyruvate + TPP + H+ => CO2 + 2-Hydroxyethyl-ThPP | cytosol | 1.2.4.1, 2.2.1.6, 4.1.1.1 | RUMAL_RS02535 and RUMAL_RS02525 and RUMAL_RS03065 | -